One subsystem of AC (cumbof/muODE), a genome-scale metabolic model of an organism or community that the file does not name: 5 reactions and 1 gene.

reaction | equation | compartment | EC | gene rule | PMID
GTP 7,8-8,9-dihydrolase | H2O + GTP => 2 H+ + Formate + 7,8-Dihydroneopterin 3'-triphosphate | cytosol | 3.5.4.16 | CP102254_1_1426 | -
formamidopyrimidine nucleoside triphosphate amidohydrolase | H2O + Formamidopyrimidine nucleoside triphosphate <=> H+ + Formate + 2,5-Diaminopyrimidine nucleoside triphosphate | cytosol | 3.5.4.16 | CP102254_1_1426 | -
2,5-Diaminopyrimidine nucleoside triphosphate mutase | 2,5-Diaminopyrimidine nucleoside triphosphate <=> 2,5-Diamino-6-(5'-triphosphoryl-3',4'-trihydroxy-2'-oxopentyl)- amino-4-oxopyrimidine | cytosol | 3.5.4.16 | CP102254_1_1426 | -
2-Amino-4-hydroxy-6-(erythro-1,2,3-trihydroxypropyl) dihydropteridine triphosphate hydrolase | 2,5-Diamino-6-(5'-triphosphoryl-3',4'-trihydroxy-2'-oxopentyl)- amino-4-oxopyrimidine => H2O + 7,8-Dihydroneopterin 3'-triphosphate | cytosol | 3.5.4.16 | CP102254_1_1426 | -
GTP 8,9-hydrolase | H2O + GTP => H+ + Formamidopyrimidine nucleoside triphosphate | cytosol | 3.5.4.16 | CP102254_1_1426 | -

Subsystem: erythro-tetrahydrobiopterin biosynthesis I